One subsystem of SRR9206305.asm1 (Gibbons-Lab/2021_microbiome_course_data), a genome-scale metabolic model of an organism or community that the file does not name: 29 reactions and 47 genes.
The model file names no subsystems; reactions are grouped by the subsystem or pathway that their identifiers have in BiGG, VMH, KEGG or MetaCyc, so a group may be only a fragment of its pathway.

1. Alcohol dehydrogenase (ethanol, NADP), EC 1.1.1.1, 1.1.1.184, 1.1.1.2, 1.1.1.21, 1.1.1.71
   Ethanol + NADP+ <-> Acetaldehyde + H+ + NADPH  (cytosol)
   Genes: k141_142_5 or k141_217_26
   KEGG R00746; MetaNetX MNXR95726

2. Enolase, EC 4.2.1.11
   D-Glycerate 2-phosphate <-> H2O + Phosphoenolpyruvate  (cytosol)
   Genes: k141_180_6
   Rhea 10164, 10165; KEGG R00658; MetaNetX MNXR97932

3. Pyruvate kinase, EC 2.7.1.40
   ADP + H+ + Phosphoenolpyruvate -> ATP + Pyruvate  (cytosol)
   Genes: k141_184_24 or k141_96_5
   Rhea 18157, 18158; KEGG R00200; MetaNetX MNXR103371

4. L-lactate dehydrogenase, EC 1.1.1.27
   L-Lactate + NAD+ <-> H+ + NADH + Pyruvate  (cytosol)
   Genes: k141_17_73
   Rhea 23444, 23445; KEGG R00703; MetaNetX MNXR101040

5. Pyruvate dehydrogenase, EC 1.2.1.51, 1.2.4.1, 1.8.1.4, 2.3.1.12
   CoA + NAD+ + Pyruvate -> Acetyl-CoA + CO2 + NADH  (cytosol)
   Genes: k141_18_8 or k141_221_15 or (k141_172_37 and k141_18_8) or (k141_18_7 and k141_221_15) or (k141_18_8 and k141_221_15) or (k141_172_37 and k141_18_7 and k141_18_8) or (k141_18_10 and k141_18_7 and k141_18_8) or (k141_18_7 and k141_18_8 and k141_221_15)
   Rhea 28042, 28043; KEGG R00209; MetaNetX MNXR102425

6. Pyruvate-ferredoxin oxidoreductase, EC 1.2.7.1, 1.2.7.11
   CoA + 2 Oxidized ferredoxin + Pyruvate -> Acetyl-CoA + CO2 + 2 Reduced ferredoxin + H+  (cytosol)
   Genes: k141_56_14 or (k141_188_30 and k141_188_32 and k141_188_33 and k141_56_14)
   KEGG R01196; MetaNetX MNXR103066

7. Glucose-1-phosphatase, EC 3.1.3.10
   D-Glucose 1-phosphate + H2O -> D-Glucose + Phosphate  (cytosol)
   Genes: k141_184_33
   Rhea 19933, 19934; KEGG R00304; MetaNetX MNXR99844

8. Aldose 1-epimerase (glucose)
   D-Glucose (glc__bD_c) <-> D-Glucose (glc__D_c)  (cytosol)
   Genes: k141_54_3 or k141_62_20
   MetaNetX MNXR138465

9. GalMr_2
   Alpha D-glucose <-> D-Glucose  (cytosol)
   Genes: k141_214_1

10. Hexokinase (D-glucose:ATP), EC 2.7.1.1, 2.7.1.2
   ATP + D-Glucose -> ADP + D-Glucose 6-phosphate + H+  (cytosol)
   Genes: k141_179_1 or k141_263_5 or k141_28_23
   Rhea 17825, 17826; KEGG R00299; MetaNetX MNXR100612

11. Glucose-6-phosphate phosphatase, EC 3.1.3.58, 3.1.3.9
   D-Glucose 6-phosphate + H2O -> D-Glucose + Phosphate  (cytosol)
   Genes: k141_175_20
   Rhea 16689, 16690; KEGG R00303; MetaNetX MNXR99912

12. Glucose-6-phosphate isomerase, EC 5.3.1.9
   D-Glucose 6-phosphate <-> D-Fructose 6-phosphate  (cytosol)
   Genes: k141_167_11
   MetaNetX MNXR102535

13. Fructose 6-phosphate aldolase, EC 4.1.2
   D-Fructose 6-phosphate <-> Dihydroxyacetone + Glyceraldehyde 3-phosphate  (cytosol)
   Genes: k141_39_58
   Rhea 28002, 28003; MetaNetX MNXR99075

14. Fructose-bisphosphate aldolase, EC 4.1.2.13
   D-Fructose 1,6-bisphosphate <-> Dihydroxyacetone phosphate + Glyceraldehyde 3-phosphate  (cytosol)
   Genes: k141_39_24 or k141_70_35
   Rhea 14729, 14730; KEGG R01068; MetaNetX MNXR99459

15. Triose-phosphate isomerase, EC 5.3.1.1
   Dihydroxyacetone phosphate <-> Glyceraldehyde 3-phosphate  (cytosol)
   Genes: k141_17_92 or k141_39_43
   Rhea 18585, 18586; KEGG R01015; MetaNetX MNXR104918

16. Glyceraldehyde-3-phosphate dehydrogenase, EC 1.2.1.12, 1.2.1.59
   Glyceraldehyde 3-phosphate + NAD+ + Phosphate <-> 3-Phospho-D-glyceroyl phosphate + H+ + NADH  (cytosol)
   Genes: k141_143_27 or k141_255_95
   Rhea 10300, 10301; KEGG R01061; MetaNetX MNXR100040

17. Phosphoglycerate kinase, EC 2.7.2.3
   3-Phospho-D-glycerate + ATP <-> 3-Phospho-D-glyceroyl phosphate + ADP  (cytosol)
   Genes: k141_39_43
   Rhea 14801, 14802; KEGG R01512; MetaNetX MNXR102538

18. Glucose 6 phosphate isomerase, EC 5.3.1.9
   Beta D glucose 6 phosphate <-> D-Fructose 6-phosphate  (cytosol)
   Genes: k141_167_11
   KEGG R03321; MetaNetX MNXR99910

19. Phosphofructokinase, EC 2.7.1.11
   ATP + D-Fructose 6-phosphate -> ADP + D-Fructose 1,6-bisphosphate + H+  (cytosol)
   Genes: k141_119_1 or k141_184_26 or k141_18_12 or k141_70_39 or (k141_119_1 and k141_70_39)
   Rhea 16109, 16110; MetaNetX MNXR102507

20. Fructose-bisphosphatase, EC 3.1.3.11
   D-Fructose 1,6-bisphosphate + H2O -> D-Fructose 6-phosphate + Phosphate  (cytosol)
   Genes: k141_166_50 or k141_184_33 or k141_211_25
   Rhea 11064, 11065; MetaNetX MNXR99465

21. Glucose-6-phosphateisomerase,glycosome
   Alpha-D-glucose 6 phosphate <-> D-Fructose 6-phosphate  (cytosol)
   Genes: k141_167_11

22. Glycine-cleavage complex, EC 1.8.1.4
   Dihydrolipolprotein H2S2X + NAD+ -> H+ + Lipoylprotein S2X + NADH  (cytosol)
   Genes: k141_172_37 or k141_221_15 or (k141_102_17 and k141_221_15 and k141_263_26)
   KEGG R03815; MetaNetX MNXR100069

23. Glucose-1-phosphate adenylyltransferase, EC 2.7.7.27
   ATP + D-Glucose 1-phosphate + H+ -> ADPglucose + Diphosphate  (cytosol)
   Genes: k141_14_36
   Rhea 12120, 12121; KEGG R00948; MetaNetX MNXR100243

24. Glucokinase/hexokinase (glc-A)
   ATP + Alpha D-glucose -> ADP + Alpha-D-glucose 6 phosphate + H+  (cytosol)
   Genes: k141_28_23

25. Phosphoglucomutase, EC 5.4.2.2, 5.4.2.5
   D-Glucose 1-phosphate <-> Alpha-D-glucose 6 phosphate  (cytosol)
   Genes: k141_33_38
   Rhea 23536, 23537; KEGG R00959; MetaNetX MNXR102528

26. Phosphoenolpyruvate carboxykinase (GTP), EC 4.1.1.32
   GTP + Oxaloacetate -> CO2 + GDP + Phosphoenolpyruvate  (cytosol)
   Genes: k141_211_11
   Rhea 10388, 10389; KEGG R00431; MetaNetX MNXR102487

27. Phosphoglycerate mutase, EC 5.4.2.1, 5.4.2.11, 5.4.2.12
   D-Glycerate 2-phosphate <-> 3-Phospho-D-glycerate  (cytosol)
   Genes: k141_235_1 or k141_274_40 or k141_39_56 or k141_70_36
   Rhea 15901, 15902; KEGG R01518; MetaNetX MNXR102547

28. 1,4-alpha-glucan branching enzyme (glycogen -> bglycogen), EC 2.4.1.18
   Glycogen C6H10O5 -> Branching glycogen  (cytosol)
   Genes: k141_240_8
   MetaNetX MNXR100155

29. Glycogen debranching enzyme (bglycogen -> glycogen), EC 2.4.1.18
   Branching glycogen -> Glycogen C6H10O5  (cytosol)
   MetaNetX MNXR100155

Genes: k141_142_5, k141_217_26, k141_180_6, k141_39_58, k141_39_24, k141_70_35, k141_166_50, k141_184_33, k141_211_25, k141_167_11, k141_175_20, k141_54_3, k141_62_20, k141_143_27, k141_255_95, k141_172_37, k141_221_15, k141_102_17, k141_263_26, k141_240_8, k141_14_36, k141_28_23, k141_214_1, k141_179_1, k141_263_5, k141_17_73, k141_18_8, k141_18_7, k141_18_10, k141_211_11, k141_119_1, k141_184_26, k141_18_12, k141_70_39, k141_33_38, k141_39_43, k141_235_1, k141_274_40, k141_39_56, k141_70_36, k141_56_14, k141_188_30, k141_188_32, k141_188_33, k141_184_24, k141_96_5, k141_17_92

Subsystem: Glycolysis / Gluconeogenesis